Bacillus_SEED_model (itsamit/GCM), a genome-scale metabolic model of Niallia circulans: subsystems with one or two reactions
The model file names no subsystems; reactions are grouped by the subsystem or pathway that their identifiers have in BiGG, VMH, KEGG or MetaCyc, so a group may be only a fragment of its pathway.

Biosynthesis of siderophore group nonribosomal peptides
1. Isochorismate pyruvate-hydrolase (rxn02177_c0), EC 3.3.2.1
   H2O + Isochorismate => Pyruvate + 2,3-Dihydroxy-2,3-dihydrobenzoate  (cytosol_0)
   Genes: fig|6666666.1052199.peg.1050 or fig|6666666.1052199.peg.148
2. isochorismate pyruvate lyase salicylate forming (rxn04454_c0), EC 4.2.99.21
   Isochorismate => Pyruvate + SALC  (cytosol_0)
   Genes: fig|6666666.1052199.peg.2798

Benzoate degradation
1. (S)-3-Hydroxybutanoyl-CoA:NADP+ oxidoreductase (rxn01452_c0), EC 1.1.1.157
   NADP + (S)-3-Hydroxybutyryl-CoA <=> NADPH + H+ + Acetoacetyl-CoA  (cytosol_0)
   Genes: fig|6666666.1052199.peg.1788 or fig|6666666.1052199.peg.1788
2. 4-Carboxymuconolactone carboxy-lyase (rxn02483_c0), EC 4.1.1.44
   H+ + 4-Carboxymuconolactone => CO2 + 3-oxoadipate-enol-lactone  (cytosol_0)
   Genes: fig|6666666.1052199.peg.2122

S-adenosyl-L-methionine cycle I
1. S ribosylhomocysteine lyase (rxn05958_c0), EC 4.4.1.21
   S-Ribosylhomocysteine => Homocysteine + 4-5-dihydroxy-2-3-pentanedione  (cytosol_0)
   Genes: fig|6666666.1052199.peg.4777

superpathway of purines degradation in plants
1. Guanosine aminohydrolase (rxn01547_c0), EC 3.5.4.15
   H2O + H+ + Guanosine <=> NH3 + Xanthosine  (cytosol_0)
   Genes: fig|6666666.1052199.peg.4506

homospermidine biosynthesis
1. Spermidine putrescine 4 aminobutyltransferase propane 1 3 diamine forming (rxn01405_c0), EC 2.5.1.44, 2.5.1.45
   Putrescine + Spermidine <=> 1,3-Propanediamine + Homospermidine  (cytosol_0)
   Genes: fig|6666666.1052199.peg.816

glycerol-3-phosphate to cytochrome bo oxidase electron transfer
1. sn glycerol 3 phosphate ubiquinone 8 oxidoreductase (rxn08556_c0), EC 1.1.5.3, 1.1.99.5
   Glycerol-3-phosphate + Ubiquinone-8 => Glycerone-phosphate + Ubiquinol-8  (cytosol_0)
   Genes: fig|6666666.1052199.peg.400
2. anaerobic glycerol 3 phosphate dehydrogenase (rxn08558_c0), EC 1.1.5.3, 1.1.99.5
   Glycerol-3-phosphate + 2-Demethylmenaquinone => Glycerone-phosphate + 2-Demethylmenaquinol  (cytosol_0)
   Genes: fig|6666666.1052199.peg.400

superpathway of (Kdo)2-lipid A biosynthesis
1. D arabinose 5 phosphate aldose ketose isomerase (rxn01117_c0), EC 5.3.1.13
   D-Arabinose5-phosphate <=> D-Ribulose5-phosphate  (cytosol_0)
   Genes: fig|6666666.1052199.peg.4670

(aminomethyl)phosphonate degradation
1. diphosphate phosphohydrolase (rxn00001_c0), EC 3.6.1.1
   H2O + PPi => 2 Phosphate + H+  (cytosol_0)
   Genes: fig|6666666.1052199.peg.847

Tropane, piperidine and pyridine alkaloid biosynthesis
1. Putrescine:putrescine 4-aminobutyltransferase (ammonia-forming) (rxn00015_c0), EC 2.5.1.44
   2 Putrescine <=> NH3 + Homospermidine  (cytosol_0)
   Genes: fig|6666666.1052199.peg.816

Phosphonate and phosphinate metabolism
1. CTP:ethanolamine-phosphate cytidylyltransferase (rxn02961_c0), EC 2.7.7.14
   CTP + Ciliatine <=> PPi + H+ + CMPciliatine  (cytosol_0)
   Genes: fig|6666666.1052199.peg.1638 or fig|6666666.1052199.peg.5263
2. rxn02962 (rxn02962_c0), EC 4.99.1.-
   H2O2 + Ciliatine <=> Phosphate + H+ + Aminoethanol  (cytosol_0)
   Genes: fig|6666666.1052199.peg.1743

2-deoxy-D-glucose 6-phosphate degradation
1. 2-deoxy-D-gluconate 3-dehydrogenase (rxn02842_c0), EC 1.1.1.125
   NAD + 2-Deoxy-D-gluconate <=> NADH + H+ + 3-Dehydro-2-deoxy-D-gluconate  (cytosol_0)
   Genes: fig|6666666.1052199.peg.4671 or fig|6666666.1052199.peg.134

pyruvate fermentation to opines
1. N D 1 carboxyethyl beta alanine NAD plus oxidoreductase beta alanine forming (rxn00655_c0), EC 1.5.1.26
   H2O + NAD + beta-Alanopine <=> NADH + Pyruvate + H+ + beta-Alanine  (cytosol_0)
   Genes: fig|6666666.1052199.peg.348

Carbon fixation pathways in prokaryotes
1. 3S citryl CoA oxaloacetate lyase acetyl CoA forming (rxn00259_c0), EC 4.1.3.34
   (3S)-Citryl-CoA <=> Acetyl-CoA + Oxaloacetate + H+  (cytosol_0)
   Genes: fig|6666666.1052199.peg.3252
2. Succinate:(acceptor) oxidoreductase (rxn00288_c0), EC 1.3.99.1
   Fumarate + FADH2 => FAD + Succinate + H+  (cytosol_0)
   Genes: fig|6666666.1052199.peg.4952 and fig|6666666.1052199.peg.4954 and fig|6666666.1052199.peg.4953

L-proline biosynthesis II (from arginine)
1. L-Citrulline N5-carbamoyldihydrolase (rxn00465_c0), EC 3.5.1.20
   H2O + 2 H+ + Citrulline <=> CO2 + NH3 + Ornithine  (cytosol_0)
   Genes: fig|6666666.1052199.peg.1883

fructan biosynthesis
1. sucrose sucrose 1 beta D fructosyltransferase (rxn00012_c0), EC 2.4.1.99
   2 Sucrose <=> D-Glucose + 1F-beta-D-Fructosylsucrose  (cytosol_0)
   Genes: fig|6666666.1052199.peg.1639 or fig|6666666.1052199.peg.800

Steroid hormone biosynthesis
1. 3beta-Hydroxyandrost-5-en-17-one 3-sulfate sulfohydrolase (rxn02444_c0), EC 3.1.6.2
   H2O + Dehydroepiandrosterone sulfate <=> Sulfate + H+ + DHA  (cytosol_0)
   Genes: fig|6666666.1052199.peg.3350 or fig|6666666.1052199.peg.3853 or fig|6666666.1052199.peg.3848

glycerol degradation I
1. glycerol transport in/out via diffusion reversible (rxn05581_c0)
   Glycerol [cytosol_0] <=> Glycerol [extracellular_0]
   Genes: fig|6666666.1052199.peg.398

citrate lyase activation
1. ATP 3 dephospho CoA 5 triphosphoribosyltransferase (rxn09320_c0), EC 2.4.2.52, 2.7.8.25
   ATP + Dephospho-CoA <=> Adenine + 2'-(5''-triphosphoribosyl)-3'-dephospho-CoA  (cytosol_0)
   Genes: fig|6666666.1052199.peg.3738

Butirosin and neomycin biosynthesis
1. FMNH2:NAD+ oxidoreductase (rxn03974_c0), EC 1.5.1.-, 1.5.1.29, 1.5.1.39
   NADH + FMN + 2 H+ => NAD + FMNH2  (cytosol_0)
   Genes: fig|6666666.1052199.peg.1655

Clavulanic acid biosynthesis
1. rxn03762 (rxn03762_c0), EC 2.5.1.66
   L-Arginine + Glyceraldehyde3-phosphate <=> Phosphate + H+ + L-N2-(2-Carboxyethyl)arginine  (cytosol_0)
   Genes: fig|6666666.1052199.peg.3709 or fig|6666666.1052199.peg.674 or fig|6666666.1052199.peg.3751

acetyl-CoA fermentation to butanoate II
1. (S)-3-Hydroxybutanoyl-CoA:NADP+ oxidoreductase (rxn03861_c0), EC 1.1.1.157, 1.1.1.36
   NADP + 3-Hydroxybutanoyl-CoA <=> NADPH + 2 H+ + Acetoacetyl-CoA  (cytosol_0)
   Genes: fig|6666666.1052199.peg.1788

Arachidonic acid metabolism
1. Glutathione: 15-HPETE oxidoreductase (rxn04841_c0), EC 1.11.1.9
   2 GSH + 15(S)-HPETE <=> H2O + Oxidized + 15(S)-HETE  (cytosol_0)
   Genes: fig|6666666.1052199.peg.325
2. Glutathione: 5-HPETE oxidoreductase (rxn04840_c0), EC 1.11.1.9
   2 GSH + 5(S)-HPETE <=> H2O + Oxidized + 5-HETE  (cytosol_0)
   Genes: fig|6666666.1052199.peg.325

Ether lipid metabolism
1. rxn07261 (rxn07261_c0), EC 2.7.8.1
   CMP + 2 H+ + Plasmenylethanolamine <=> CDPethanolamine + 1-Alkenyl-2-acylglycerol  (cytosol_0)
   Genes: fig|6666666.1052199.peg.1433
2. CDPethanolamine 1 alkyl 2 acylglycerol ethanolaminephosphotransferase (rxn07100_c0), EC 2.7.8.1
   CDPethanolamine + 1-Alkyl-2-acylglycerol <=> CMP + 2 H+ + 1-Alkyl-2-acylglycerophosphoethanolamine  (cytosol_0)
   Genes: fig|6666666.1052199.peg.1433

Lipoic acid metabolism
1. ATP:lipoate adenylyltransferase (rxn07584_c0), EC 2.7.7.63
   ATP + Lipoate <=> PPi + Lipoyl-AMP  (cytosol_0)
   Genes: fig|6666666.1052199.peg.2022

succinoglycan biosynthesis
1. UDP galactose:undecaprenyl-phosphate galactose phosphotransferase (rxn01119_c0), EC 2.7.8.6
   UDP-galactose + Undecaprenylphosphate <=> UMP + alpha-D-Galactosyl-diphosphoundecaprenol  (cytosol_0)
   Genes: fig|6666666.1052199.peg.3903 or fig|6666666.1052199.peg.2977 or fig|6666666.1052199.peg.3876

Indole alkaloid biosynthesis
1. S Adenosyl L methionine 16 methoxy 2 3 dihydro 3 hydroxytabersonine N methyltransferase (rxn02819_c0), EC 2.1.1.99
   S-Adenosyl-L-methionine + 16-Methoxy-2,3-dihydro-3-hydroxytabersonine <=> S-Adenosyl-homocysteine + H+ + Deacetoxyvindoline  (cytosol_0)
   Genes: fig|6666666.1052199.peg.264

Selenocompound metabolism
1. ATP:selenide, water phosphotransferase (rxn02569_c0), EC 2.7.9.3
   H2O + ATP + Selenide <=> Phosphate + AMP + 2 H+ + Selenophosphate  (cytosol_0)
   Genes: fig|6666666.1052199.peg.3814
2. selenophosphate L seryl tRNASec selenium transferase (rxn09244_c0), EC 2.9.1.1
   H+ + Selenophosphate + L-Seryl-tRNA(Sec) <=> Phosphate + L-Selenocysteinyl-tRNA(Sec)  (cytosol_0)
   Genes: fig|6666666.1052199.peg.2892 or fig|6666666.1052199.peg.4529 or fig|6666666.1052199.peg.2288

superoxide radicals degradation
1. Superoxide:superoxide oxidoreductase (rxn00206_c0), EC 1.15.1.1
   2 H+ + 2 O2- => O2 + H2O2  (cytosol_0)
   Genes: fig|6666666.1052199.peg.196 or fig|6666666.1052199.peg.4723 or fig|6666666.1052199.peg.5332 or fig|6666666.1052199.peg.1656

superpathway of chorismate metabolism
1. GTP 7,8-8,9-dihydrolase (rxn00299_c0), EC 3.5.4.16
   H2O + GTP => Formate + H+ + 7,8-Dihydroneopterin  (cytosol_0)
   Genes: fig|6666666.1052199.peg.1662 or fig|6666666.1052199.peg.4181 or fig|6666666.1052199.peg.2723 or fig|6666666.1052199.peg.4746
2. 1,4-dihydroxy-2-naphthoate octaprenyltransferase (rxn08333_c0), EC 2.5.1.74
   Farnesylfarnesylgeraniol + 1-4-Dihydroxy-2-naphthoate => CO2 + 2-Demethylmenaquinol + PPi  (cytosol_0)
   Genes: unknown gene

choline-O-sulfate degradation
1. Choline sulfate sulfohydrolase (rxn00756_c0), EC 3.1.6.6
   H2O + Choline => Sulfate + H+ + Choline  (cytosol_0)
   Genes: fig|6666666.1052199.peg.3350 or fig|6666666.1052199.peg.3853 or fig|6666666.1052199.peg.3848

TCA cycle VII (acetate-producers)
1. FAD dependent malate dehydrogenase (rxn08900_c0), EC 1.1.5.4, 1.1.99.16
   L-Malate + Ubiquinone-8 => Oxaloacetate + Ubiquinol-8  (cytosol_0)
   Genes: fig|6666666.1052199.peg.3490

Flavone and flavonol biosynthesis
1. S Adenosyl L methionine 5 7 4 trihydroxyflavone 4 O methyltransferase (rxn02548_c0), EC 2.1.1.75
   S-Adenosyl-L-methionine + Apigenin <=> S-Adenosyl-homocysteine + H+ + Acacetin  (cytosol_0)
   Genes: fig|6666666.1052199.peg.3070

rubber biosynthesis
1. Farnesyl diphosphate Isopentenyl diphosphate farnesyl cistransferase (rxn03843_c0), EC 2.5.1.-
   Isopentenyldiphosphate + Farnesyldiphosphate => PPi + H+ + trans,trans,cis-Geranylgeranyl  (cytosol_0)
   Genes: fig|6666666.1052199.peg.1002 or fig|6666666.1052199.peg.1286

sophoraflavanone G biosynthesis
1. dimethylallyl-diphosphate:leachianone-G 2''-dimethylallyltransferase (rxn14090_c0), EC 2.5.1.71
   DMAPP + Leachianone G <=> PPi + H+ + Sophoraflavanone G  (cytosol_0)
   Genes: fig|6666666.1052199.peg.932
2. dimethylallyl-diphosphate:naringenin 8-dimethylallyltransferase (rxn14264_c0), EC 2.5.1.70
   DMAPP + Naringenin <=> PPi + H+ + Flavaprenin  (cytosol_0)
   Genes: fig|6666666.1052199.peg.57

galactitol degradation
1. galactitol-1-phosphate:NAD+ oxidoreductase (rxn03489_c0), EC 1.1.1.251
   NAD + Galactitol <=> NADH + L-Tagatose 6-phosphate  (cytosol_0)
   Genes: fig|6666666.1052199.peg.4456 or fig|6666666.1052199.peg.4537 or fig|6666666.1052199.peg.4457

heterolactic fermentation
1. rxn11040 (rxn11040_c0), EC 1.1.1.343, 1.1.1.44
   NAD + 6-Phospho-D-gluconate <=> NADH + CO2 + D-Ribulose5-phosphate  (cytosol_0)
   Genes: fig|6666666.1052199.peg.88 or fig|6666666.1052199.peg.1881 or fig|6666666.1052199.peg.4049

superpathway of phospholipid biosynthesis II (plants)
1. CTP:N-methylethanolamine-phosphate cytidylyltransferase (rxn02421_c0), EC 2.7.7.57
   CTP + N-Methylethanolamine phosphate <=> PPi + CDP-N-methylethanolamine  (cytosol_0)
   Genes: fig|6666666.1052199.peg.3236

ATP biosynthesis
1. F1 ATPase (rxn10042_c0), EC 3.6.3.14, 7.1.2.2
   ADP [cytosol_0] + Phosphate [cytosol_0] + 4 H+ [extracellular_0] <=> H2O [cytosol_0] + ATP [cytosol_0] + 3 H+ [cytosol_0]
   Genes: unknown gene and fig|6666666.1052199.peg.3747 and unknown gene and fig|6666666.1052199.peg.3744 and fig|6666666.1052199.peg.3748 and unknown gene and fig|6666666.1052199.peg.3746 and fig|6666666.1052199.peg.3745 and unknown gene

adenosylcobalamin biosynthesis II (aerobic)
1. S-adenosyl-L-methionine:uroporphyrinogen-III C-methyltransferase (rxn05005_c0), EC 2.1.1.107
   S-Adenosyl-L-methionine + UroporphyrinogenIII <=> S-Adenosyl-homocysteine + H+ + Precorrin 1  (cytosol_0)
   Genes: fig|6666666.1052199.peg.1744 or fig|6666666.1052199.peg.5076 or fig|6666666.1052199.peg.3030
2. S-adenosyl-L-methionine:precorrin-1 C-methyltransferase (rxn05006_c0), EC 2.1.1.107
   S-Adenosyl-L-methionine + Precorrin 1 <=> S-Adenosyl-homocysteine + Precorrin  (cytosol_0)
   Genes: fig|6666666.1052199.peg.3030 or fig|6666666.1052199.peg.5076 or fig|6666666.1052199.peg.1744

Caprolactam degradation
1. Cyclohexylamine:oxygen oxidoreductase (deaminating) (rxn01600_c0), EC 1.4.3.12
   H2O + O2 + Cyclohexanamine <=> NH3 + H2O2 + Cyclohexanone  (cytosol_0)
   Genes: fig|6666666.1052199.peg.936

Lipopolysaccharide biosynthesis
1. CTP:3-deoxy-D-manno-octulosonate cytidylyltransferase (rxn02405_c0), EC 2.7.7.38
   CTP + KDO => PPi + H+ + CMP-KDO  (cytosol_0)
   Genes: fig|6666666.1052199.peg.1285

aerobic respiration I (cytochrome c)
1. dihydronicotinamide adenine dinucleotide coenzyme Q reductase (rxn08975_c0), EC 1.6.5.2, 1.6.5.3, 1.6.5.9
   NADH + H+ + Ubiquinone-8 => NAD + Ubiquinol-8  (cytosol_0)
   Genes: fig|6666666.1052199.peg.4689 or fig|6666666.1052199.peg.386 or fig|6666666.1052199.peg.1572 or fig|6666666.1052199.peg.999
2. fumarate reductase complex ie FRD involved in anaerobic respiration repressed in aerobic respiration (rxn09272_c0), EC 1.3.5.1, 1.3.99.1
   Succinate + Ubiquinone-8 <=> Fumarate + Ubiquinol-8  (cytosol_0)
   Genes: fig|6666666.1052199.peg.4953 or unknown genes and fig|6666666.1052199.peg.4952 and unknown genes or (fig|6666666.1052199.peg.4953 and fig|6666666.1052199.peg.4954)

lactose degradation II
1. 3-Ketolactose galactohydrolase (rxn03273_c0), EC 3.2.1.23
   H2O + 3-Ketolactose <=> beta-D-Glucose + 3-Keto-beta-D-galactose  (cytosol_0)
   Genes: fig|6666666.1052199.peg.4601 or fig|6666666.1052199.peg.4165 or fig|6666666.1052199.peg.1382 or fig|6666666.1052199.peg.1701 or fig|6666666.1052199.peg.1381 or fig|6666666.1052199.peg.3045 or fig|6666666.1052199.peg.4177 or fig|6666666.1052199.peg.1148 or fig|6666666.1052199.peg.2472

acetoin degradation
1. acetyl CoA acetoin O acetyltransferase (rxn09953_c0), EC 2.3.1.190
   NAD + CoA + ACTN <=> NADH + Acetyl-CoA + H+ + Acetaldehyde  (cytosol_0)
   Genes: fig|6666666.1052199.peg.1013 and fig|6666666.1052199.peg.1011 and fig|6666666.1052199.peg.1012 and unknown gene

Toluene degradation
1. (3S)-3-Hydroxyacyl-CoA:NAD+ oxidoreductase (rxn03860_c0), EC 1.1.1.35
   NAD + (Hydroxymethylphenyl)succinyl-CoA <=> NADH + H+ + Benzoylsuccinyl-CoA  (cytosol_0)
   Genes: fig|6666666.1052199.peg.1788
2. 4-Hydroxybenzaldehyde:NADP+ oxidoreductase (rxn00958_c0), EC 1.2.1.7
   NADP + p-Hydroxybenzaldehyde + H2O => 4-Hydroxybenzoate + 2 H+ + NADPH  (cytosol_0)
   Genes: unknown gene

Carotenoid biosynthesis
1. violaxanthin-neoxanthin isomerase (epoxide-opening) (rxn04757_c0), EC 5.3.99.9
   Violaxanthin <=> Neoxanthin  (cytosol_0)
   Genes: fig|6666666.1052199.peg.1247
2. violaxanthin neoxanthin isomerase epoxide opening (rxn04760_c0), EC 5.3.99.9
   9'-cis-Neoxanthin <=> 9-cis-Violaxanthin  (cytosol_0)
   Genes: fig|6666666.1052199.peg.1247

ophiobolin F biosynthesis
1. geranylgeranyl diphosphate isopentenyl diphosphate transtransferase (rxn05287_c0), EC 2.5.1.81
   Isopentenyldiphosphate + Geranylgeranyl => PPi + H+ + pendp  (cytosol_0)
   Genes: fig|6666666.1052199.peg.2985 or fig|6666666.1052199.peg.239 or fig|6666666.1052199.peg.237 or fig|6666666.1052199.peg.2984

Sulfur metabolism
1. adenosine 3 5 bisphosphate sulfite oxidized thioredoxin oxidoreductase 3 phosphoadenosine 5 phosphosulfate forming (rxn05239_c0), EC 1.8.4.8
   3-phosphoadenylylsulfate + trdrd => Adenosine + H+ + Sulfite + trdox  (cytosol_0)
   Genes: unknown gene and fig|6666666.1052199.peg.3034
2. hydrogen-sulfide:NADP+ oxidoreductase (rxn00623_c0), EC 1.8.1.2, 1.8.2.2
   3 H2O + 3 NADP + H2S <=> 3 NADPH + 3 H+ + Sulfite  (cytosol_0)
   Genes: fig|6666666.1052199.peg.3040 and fig|6666666.1052199.peg.3039

Metabolism of xenobiotics by cytochrome P450
1. Trichloroethanol:NAD+ oxidoreductase (rxn04908_c0), EC 1.1.1.1
   NADH + H+ + Chloral hydrate <=> H2O + NAD + Trichloroethanol  (cytosol_0)
   Genes: fig|6666666.1052199.peg.4486 or fig|6666666.1052199.peg.3109 or fig|6666666.1052199.peg.1842

Glycosphingolipid biosynthesis - ganglio series
1. CMP N acetylneuraminate alpha N acetylneuraminyl 2 3 beta D galactoside alpha 2 8 N acetylneuraminyltransferase (rxn06735_c0), EC 2.4.99.8
   CMP-N-acetylneuraminate + GM3 <=> CMP + H+ + GD3  (cytosol_0)
   Genes: fig|6666666.1052199.peg.50 or fig|6666666.1052199.peg.1679
2. D Galactosyl N acetyl D galactosaminyl N acetylneuraminyl D galactosyl D glucosylceramide galactohydrolase (rxn11612_c0), EC 3.2.1.23
   H2O + GM1 <=> Galactose + GM2  (cytosol_0)
   Genes: fig|6666666.1052199.peg.4165 or fig|6666666.1052199.peg.4601 or fig|6666666.1052199.peg.1381 or fig|6666666.1052199.peg.1701 or fig|6666666.1052199.peg.1382 or fig|6666666.1052199.peg.3045 or fig|6666666.1052199.peg.1148 or fig|6666666.1052199.peg.4177 or fig|6666666.1052199.peg.2472

Zeatin biosynthesis
1. 2-Isopentenyl-diphosphate:ATP delta2-isopentenyltransferase (rxn07841_c0), EC 2.5.1.-, 2.5.1.112
   ATP + DMAPP <=> PPi + H+ + Isopentenyl-ATP  (cytosol_0)
   Genes: fig|6666666.1052199.peg.3251
2. 2-Isopentenyl-diphosphate:ADP delta2-isopentenyltransferase (rxn07842_c0), EC 2.5.1.-, 2.5.1.112
   ADP + DMAPP <=> PPi + H+ + Isopentenyl-ADP  (cytosol_0)
   Genes: fig|6666666.1052199.peg.3251

long-chain fatty acid activation
1. acyl coenzyme A ligase (rxn09449_c0), EC 6.2.1.3
   ATP + CoA + ocdca => PPi + AMP + H+ + strcoa  (cytosol_0)
   Genes: fig|6666666.1052199.peg.4943
2. acyl coenzyme A ligase (rxn05736_c0), EC 6.2.1.3
   ATP + CoA + Myristic => PPi + AMP + H+ + Myristoyl-CoA  (cytosol_0)
   Genes: fig|6666666.1052199.peg.4943

vicianin bioactivation
1. rxn02604 (rxn02604_c0), EC 3.2.1.119
   Mandelonitrile + Vicianose <=> H2O + (R)-Vicianin  (cytosol_0)
   Genes: fig|6666666.1052199.peg.4277 or fig|6666666.1052199.peg.3002

L-lysine biosynthesis V
1. rxn04658 (rxn04658_c0), EC 1.2.1.-
   NADPH + H+ + N2-Acetyl-L-aminoadipyl-delta-phosphate => NADP + Phosphate + N2-Acetyl-L-aminoadipate semialdehyde  (cytosol_0)
   Genes: fig|6666666.1052199.peg.1262

Sesquiterpenoid and triterpenoid biosynthesis
1. 2E 6E farnesyl diphosphate lyase 3E 6E alpha farnesene forming (rxn14294_c0), EC 4.2.3.46
   Farnesyldiphosphate <=> PPi + H+ + alpha-Farnesene  (cytosol_0)
   Genes: fig|6666666.1052199.peg.242

superpathway of cytosolic glycolysis (plants), pyruvate dehydrogenase and TCA cycle
1. 2 Oxoglutarate dehydrogenase complex (rxn08094_c0), EC 1.2.1.M9, 1.2.4.2, 1.8.1.4
   NAD + CoA + 2-Oxoglutarate <=> NADH + CO2 + Succinyl-CoA  (cytosol_0)
   Genes: fig|6666666.1052199.peg.811 or fig|6666666.1052199.peg.810

Drug metabolism - other enzymes
1. 5 fluorouridine monophosphate diphosphate phospho alpha D ribosyl transferase (rxn11759_c0), EC 2.4.2.10
   PRPP + 5-FU <=> PPi + 5-Fluorouridine monophosphate  (cytosol_0)
   Genes: fig|6666666.1052199.peg.2731
2. 5'-deoxy-5-fluorocytidine aminohydrolase (rxn11749_c0), EC 3.5.4.5
   H2O + H+ + 5'-Deoxy-5-fluorocytidine <=> NH3 + Doxifluridine  (cytosol_0)
   Genes: fig|6666666.1052199.peg.401

Styrene degradation
1. AMID5 (rxn03839_c0), EC 3.5.1.4
   H2O + Acrylamide => NH3 + Acrylate  (cytosol_0)
   Genes: fig|6666666.1052199.peg.830 or fig|6666666.1052199.peg.1528

C5-Branched dibasic acid metabolism
1. methyloxaloacetate carboxy lyase 2 oxobutanoate forming (rxn00736_c0), EC 4.1.1.3
   CO2 + 2-Oxobutyrate <=> H+ + Methyloxaloacetate  (cytosol_0)
   Genes: fig|6666666.1052199.peg.2359
2. 3S citramalyl CoA hydro lyase itaconyl CoA forming (rxn01805_c0), EC 4.2.1.56
   L-Citramalyl-CoA <=> H2O + Itaconyl-CoA  (cytosol_0)
   Genes: fig|6666666.1052199.peg.4008

sedoheptulose bisphosphate bypass
1. ATP:Sedoheptulose 7-phosphate 1-phosphotransferase (rxn01343_c0), EC 2.7.1.11
   ATP + Sedoheptulose7-phosphate <=> ADP + H+ + Sedoheptulose  (cytosol_0)
   Genes: fig|6666666.1052199.peg.4459 or fig|6666666.1052199.peg.4306 or fig|6666666.1052199.peg.4872 or fig|6666666.1052199.peg.4448 or fig|6666666.1052199.peg.3324

pentose phosphate pathway (oxidative branch) I
1. D glucose 6 phosphate NADP plus 1 oxidoreductase (rxn00604_c0), EC 1.1.1.363, 1.1.1.49
   NADP + D-glucose-6-phosphate <=> NADPH + H+ + 6-phospho-D-glucono-1-5-lactone  (cytosol_0)
   Genes: fig|6666666.1052199.peg.91

Monoterpenoid biosynthesis
1. geranyl-diphosphate diphosphate-lyase [(3R)-linalool-forming] (rxn07448_c0), EC 4.2.3.26
   H2O + Geranyldiphosphate <=> PPi + H+ + Linalool  (cytosol_0)
   Genes: fig|6666666.1052199.peg.259

2'-deoxymugineic acid phytosiderophore biosynthesis
1. S adenosyl L methionine S adenosyl L methionine 3 amino 3 carboxypropyltransferase (rxn00055_c0), EC 2.5.1.43
   3 S-Adenosyl-L-methionine <=> 4 H+ + 3 5-Methylthioadenosine + Nicotianamine  (cytosol_0)
   Genes: fig|6666666.1052199.peg.3255 or fig|6666666.1052199.peg.2269

L-lysine biosynthesis I
1. L Aspartate 4 semialdehyde hydro lyase adding pyruvate and cyclizing (rxn01644_c0), EC 4.2.1.52
   L-Aspartate4-semialdehyde + Pyruvate => 2 H2O + Dihydrodipicolinate + H+  (cytosol_0)
   Genes: unknown gene

enterobacterial common antigen biosynthesis
1. UDP N acetyl D glucosamine undecaprenyl phosphate N acetyl D glucosamine phosphotransferase (rxn08040_c0), EC 2.7.8.33
   UDP-N-acetylglucosamine + Undecaprenylphosphate => Undecaprenyl diphospho N-acetyl-glucosamine + UMP  (cytosol_0)
   Genes: unknown gene

poly(ribitol phosphate) wall teichoic acid biosynthesis I (B. subtilis)
1. UDP N acetyl D mannosamine N acetyl beta D glucosaminyldiphosphoundecaprenol beta 1 4 N acetylmannosaminyltransferase (rxn03852_c0), EC 2.4.1.187
   Undecaprenyl diphospho N-acetyl-glucosamine + UDP-N-acetyl-D-mannosamine => N-Acetyl-beta-D-mannosaminyl-1,4-N-acetyl-D- glucosaminyldiphosphoundecaprenol + UDP  (cytosol_0)
   Genes: unknown gene

superpathway of branched chain amino acid biosynthesis
1. ketol-acid reductoisomerase (2-Acetolactate) (rxn08764_c0), EC 1.1.1.86
   NADPH + 2-Aceto-2-hydroxybutanoate + H+ => 2,3-Dihydroxy-3-methylvalerate + NADP  (cytosol_0)
   Genes: unknown gene